1348662.3 (emmamglass/PATHGENN): genome-scale metabolic model of Corynebacterium argentoratense DSM 44202
File 1348662.3.sbml in the GitHub repository emmamglass/PATHGENN.

The model has 1000 reactions, 1075 metabolites and 677 genes. Metabolites by compartment: cytosol 1029, extracellular 46.
The model file names no subsystems; reactions are grouped by the subsystem or pathway that their identifiers have in BiGG, VMH, KEGG or MetaCyc, so a group may be only a fragment of its pathway.

Subsystems (reactions, genes):
- Reactions with no subsystem: 94, 75
- Purine metabolism: 78, 69
- Exchange and demand reactions: 47, 0
- Porphyrin and chlorophyll metabolism: 45, 43
- Transport: 39, 0
- Fatty acid biosynthesis: 37, 13
- Pyrimidine metabolism: 36, 39
- Glycolysis / Gluconeogenesis: 26, 31
- Cysteine and methionine metabolism: 24, 21
- Phenylalanine metabolism: 21, 30
- Arginine and proline metabolism: 21, 21
- Glycine, serine and threonine metabolism: 19, 27
- Phenylalanine, tyrosine and tryptophan biosynthesis: 18, 21
- Ubiquinone and other terpenoid-quinone biosynthesis: 18, 16
- Valine, leucine and isoleucine biosynthesis: 17, 10
- Alanine, aspartate and glutamate metabolism: 17, 19
- Pentose phosphate pathway: 15, 18
- Fatty acid elongation: 15, 8
- One carbon pool by folate: 14, 10
- Histidine metabolism: 14, 17
- Valine, leucine and isoleucine degradation: 13, 19
- Terpenoid backbone biosynthesis: 13, 11
- Nicotinate and nicotinamide metabolism: 13, 13
- Pantothenate and CoA biosynthesis: 13, 11
- Citrate cycle (TCA cycle): 12, 15
- Glycerophospholipid metabolism: 12, 11
- Fructose and mannose metabolism: 11, 14
- Folate biosynthesis: 11, 9
- Amino sugar and nucleotide sugar metabolism: 11, 8
- Starch and sucrose metabolism: 11, 12
- Biosynthesis of unsaturated fatty acids: 11, 5
- Glutathione metabolism: 10, 11
- Lysine biosynthesis: 10, 20
- Pyruvate metabolism: 9, 15
- Thiamine metabolism: 8, 7
- Galactose metabolism: 8, 9
- Propanoate metabolism: 8, 10
- Peptidoglycan biosynthesis: 8, 13
- Tyrosine metabolism: 8, 8
- Glyoxylate and dicarboxylate metabolism: 7, 15
- Drug metabolism - other enzymes: 6, 8
- Benzoate degradation: 6, 6
- Fatty Acid Degradation: 6, 13
- Selenocompound metabolism: 6, 16
- Glycerolipid metabolism: 6, 12
- Methane metabolism: 6, 6
- Glucosinolate biosynthesis: 6, 1
- Biotin metabolism: 5, 6
- beta-Alanine metabolism: 5, 7
- Tryptophan metabolism: 5, 7
- D-Glutamine and D-glutamate metabolism: 4, 5
- Streptomycin biosynthesis: 4, 5
- Sulfur metabolism: 4, 6
- Vitamin B6 metabolism: 4, 3
- Dioxin degradation: 4, 2
- Riboflavin metabolism: 4, 4
- Carotenoid biosynthesis: 4, 1
- Nitrogen metabolism: 3, 6
- Limonene and pinene degradation: 3, 4
- Lipopolysaccharide biosynthesis: 3, 3
- Taurine and hypotaurine metabolism: 3, 4
- phytyl diphosphate biosynthesis: 3, 1
- Drug metabolism - cytochrome P450: 3, 1
- Chloroalkane and chloroalkene degradation: 2, 4
- Aminoacyl-tRNA biosynthesis: 2, 3
- Carbon fixation in photosynthetic organisms: 2, 3
- Pentose and glucuronate interconversions: 2, 2
- Arachidonic acid metabolism: 2, 2
- molybdenum cofactor biosynthesis: 2, 6
- Biosynthesis of type II polyketide products: 2, 2
- Sphingolipid metabolism: 2, 2
- Styrene degradation: 2, 4
- Xylene degradation: 2, 1
- D-Alanine metabolism: 2, 2
- Aminobenzoate degradation: 2, 4
- Naphthalene degradation: 2, 2
- Steroid degradation: 2, 2
- Primary bile acid biosynthesis: 2, 1
- Butirosin and neomycin biosynthesis: 2, 1
- capsaicin biosynthesis: 2, 0
- pyruvate fermentation to acetate and lactate I: 1, 6
- superpathway of cytosolic glycolysis (plants), pyruvate dehydrogenase and TCA cycle: 1, 6
- Geraniol degradation: 1, 3
- unsaturated, even numbered fatty acid beta-oxidation: 1, 4
- Synthesis and degradation of ketone bodies: 1, 3
- ribose phosphorylation: 1, 1
- fatty acid beta-oxidation II (peroxisome): 1, 1
- Lysine degradation: 1, 1
- N-Glycan biosynthesis: 1, 4
- acetyl-CoA fermentation to butanoate II: 1, 1
- cyanate degradation: 1, 1
- DDT degradation: 1, 2
- Steroid hormone biosynthesis: 1, 1
- Chlorocyclohexane and chlorobenzene degradation: 1, 1
- Cyanoamino acid metabolism: 1, 1
- Lipoic acid metabolism: 1, 1
- Phenylpropanoid biosynthesis: 1, 1
- phenazine-1-carboxylate biosynthesis: 1, 1
- glycerol degradation V: 1, 1
- Caprolactam degradation: 1, 1
- 4-hydroxyphenylacetate degradation: 1, 1
- Ether lipid metabolism: 1, 1
- enterobacterial common antigen biosynthesis: 1, 1
- Metabolism of xenobiotics by cytochrome P450: 1, 1
- Retinol metabolism: 1, 1
- Biosynthesis of ansamycins: 1, 2
- Toluene degradation: 1, 1
- beta-alanine biosynthesis II: 1, 1
- Biosynthesis of 12-, 14- and 16-membered macrolides: 1, 1
- superpathway of seleno-compound metabolism: 1, 1
- Butanoate metabolism: 1, 1
- oleoresin monoterpene volatiles biosynthesis: 1, 0
- L-lysine biosynthesis I: 1, 0
- L-proline biosynthesis II (from arginine): 1, 0
- poly(ribitol phosphate) wall teichoic acid biosynthesis I (B. subtilis): 1, 0
- iron reduction and absorption: 1, 0
- rubber biosynthesis: 1, 0
- Monoterpenoid biosynthesis: 1, 0
- nitrite-dependent anaerobic methane oxidation: 1, 0
- nitrogen fixation I (ferredoxin): 1, 0
- nitrogen fixation II (flavodoxin): 1, 0

Biomass reaction Biomass Reaction: 0.4 Protein biosynthesis + 0.15 RNA transcription + 0.05 DNA replication + 0.05 Lipid + 0.2 Cell Wall polymer + 0.2 Cofactor Pool + 20 H2O + 20 ATP => Biomass + 20 ADP + 20 Phosphate